A KEGG organism pathway
Organism: Microbacterium sp. che218 (Prokaryotes > Bacteria > Actinomycetota > Microbacterium)
Genes are placed on KEGG's reference pathway by orthology. The organism may not use every step.

Reaction sequence 1 (genes listed for only part of it)
1. Acetyl-CoA <=> Malonyl-CoA. ATP + Acetyl-CoA + HCO3- <=> ADP + Orthophosphate + Malonyl-CoA (R00742, EC 6.4.1.2). Catalysed by acetyl-CoA/propionyl-CoA/long-chain acyl-CoA carboxylase, biotin carboxylase, biotin carboxyl carrier protein: CHE218_12790.
2. Malonyl-CoA => Malonyl-[acyl-carrier protein]. Malonyl-CoA + Acyl-carrier protein <=> CoA + Malonyl-[acyl-carrier protein] (R01626, EC 2.3.1.39). Catalysed by [acyl-carrier-protein] S-malonyltransferase: CHE218_04750.
3. From the substrate of step 1: Acetyl-CoA => Acetyl-[acyl-carrier protein]. Reaction R01624. No gene is listed for this step.
4. Acetyl-[acyl-carrier protein] + Malonyl-[acyl-carrier protein] => Acetoacetyl-[acp]. Acetyl-[acyl-carrier protein] + Malonyl-[acyl-carrier protein] <=> Acetoacetyl-[acp] + CO2 + Acyl-carrier protein (R04355, EC 2.3.1.179). Catalysed by 3-oxoacyl-[acyl-carrier-protein] synthase II: CHE218_04720.
- Alternative to steps 3-4: Acetyl-CoA + Malonyl-[acyl-carrier protein] => Acetoacetyl-[acp]. Acetyl-CoA + Malonyl-[acyl-carrier protein] <=> Acetoacetyl-[acp] + CoA + CO2 (R10707, EC 2.3.1.180). Catalysed by 3-oxoacyl-[acyl-carrier-protein] synthase III: CHE218_04740.

Further reactions
- Acetoacetyl-[acp] <=> (3R)-3-Hydroxybutanoyl-[acyl-carrier protein]. (3R)-3-Hydroxybutanoyl-[acyl-carrier protein] + NADP+ <=> Acetoacetyl-[acp] + NADPH + H+ (R04533, EC 1.1.1.100). Catalysed by 3-oxoacyl-[acyl-carrier protein] reductase: CHE218_07070, CHE218_22710, CHE218_23770.
- Butyryl-[acp] + Malonyl-[acyl-carrier protein] => 3-Oxohexanoyl-[acp]. Butyryl-[acp] + Malonyl-[acyl-carrier protein] <=> 3-Oxohexanoyl-[acp] + CO2 + Acyl-carrier protein (R04952, EC 2.3.1.179). Catalysed by 3-oxoacyl-[acyl-carrier-protein] synthase II: CHE218_04720.
- 3-Oxohexanoyl-[acp] <=> (3R)-3-Hydroxyhexanoyl-[acyl-carrier protein]. (3R)-3-Hydroxyhexanoyl-[acyl-carrier protein] + NADP+ <=> 3-Oxohexanoyl-[acp] + NADPH + H+ (R04953, EC 1.1.1.100). Catalysed by 3-oxoacyl-[acyl-carrier protein] reductase: CHE218_07070, CHE218_22710, CHE218_23770.
- Hexanoyl-[acp] + Malonyl-[acyl-carrier protein] => 3-Oxooctanoyl-[acp]. Hexanoyl-[acp] + Malonyl-[acyl-carrier protein] <=> 3-Oxooctanoyl-[acp] + CO2 + Acyl-carrier protein (R04957, EC 2.3.1.179). Catalysed by 3-oxoacyl-[acyl-carrier-protein] synthase II: CHE218_04720.
- 3-Oxooctanoyl-[acp] <=> (3R)-3-Hydroxyoctanoyl-[acyl-carrier protein]. (3R)-3-Hydroxyoctanoyl-[acyl-carrier protein] + NADP+ <=> 3-Oxooctanoyl-[acp] + NADPH + H+ (R04536, EC 1.1.1.100). Catalysed by 3-oxoacyl-[acyl-carrier protein] reductase: CHE218_07070, CHE218_22710, CHE218_23770.
- Octanoyl-[acp] + Malonyl-[acyl-carrier protein] => 3-Oxodecanoyl-[acp]. Octanoyl-[acp] + Malonyl-[acyl-carrier protein] <=> 3-Oxodecanoyl-[acp] + CO2 + Acyl-carrier protein (R04960, EC 2.3.1.179). Catalysed by 3-oxoacyl-[acyl-carrier-protein] synthase II: CHE218_04720.
- 3-Oxodecanoyl-[acp] <=> (3R)-3-Hydroxydecanoyl-[acyl-carrier protein]. (3R)-3-Hydroxydecanoyl-[acyl-carrier protein] + NADP+ <=> 3-Oxodecanoyl-[acp] + NADPH (R04534, EC 1.1.1.100). Catalysed by 3-oxoacyl-[acyl-carrier protein] reductase: CHE218_07070, CHE218_22710, CHE218_23770.
- Decanoyl-[acp] + Malonyl-[acyl-carrier protein] => 3-Oxododecanoyl-[acp]. Decanoyl-[acp] + Malonyl-[acyl-carrier protein] <=> 3-Oxododecanoyl-[acp] + CO2 + Acyl-carrier protein (R04963, EC 2.3.1.179). Catalysed by 3-oxoacyl-[acyl-carrier-protein] synthase II: CHE218_04720.
- 3-Oxododecanoyl-[acp] <=> (3R)-3-Hydroxydodecanoyl-[acyl-carrier protein]. (3R)-3-Hydroxydodecanoyl-[acyl-carrier protein] + NADP+ <=> 3-Oxododecanoyl-[acp] + NADPH + H+ (R04964, EC 1.1.1.100). Catalysed by 3-oxoacyl-[acyl-carrier protein] reductase: CHE218_07070, CHE218_22710, CHE218_23770.
- Dodecanoyl-[acyl-carrier protein] + Malonyl-[acyl-carrier protein] => 3-Oxotetradecanoyl-[acp]. Dodecanoyl-[acyl-carrier protein] + Malonyl-[acyl-carrier protein] <=> 3-Oxotetradecanoyl-[acp] + CO2 + Acyl-carrier protein (R04726, EC 2.3.1.179). Catalysed by 3-oxoacyl-[acyl-carrier-protein] synthase II: CHE218_04720.
- 3-Oxotetradecanoyl-[acp] <=> (3R)-3-Hydroxytetradecanoyl-[acyl-carrier protein]. (3R)-3-Hydroxytetradecanoyl-[acyl-carrier protein] + NADP+ <=> 3-Oxotetradecanoyl-[acp] + NADPH + H+ (R04566, EC 1.1.1.100). Catalysed by 3-oxoacyl-[acyl-carrier protein] reductase: CHE218_07070, CHE218_22710, CHE218_23770.
- Tetradecanoyl-[acp] + Malonyl-[acyl-carrier protein] => 3-Oxohexadecanoyl-[acp]. Tetradecanoyl-[acp] + Malonyl-[acyl-carrier protein] <=> 3-Oxohexadecanoyl-[acp] + CO2 + Acyl-carrier protein (R04968, EC 2.3.1.179). Catalysed by 3-oxoacyl-[acyl-carrier-protein] synthase II: CHE218_04720.
- 3-Oxohexadecanoyl-[acp] <=> (3R)-3-Hydroxypalmitoyl-[acyl-carrier protein]. (3R)-3-Hydroxypalmitoyl-[acyl-carrier protein] + NADP+ <=> 3-Oxohexadecanoyl-[acp] + NADPH + H+ (R04543, EC 1.1.1.100). Catalysed by 3-oxoacyl-[acyl-carrier protein] reductase: CHE218_07070, CHE218_22710, CHE218_23770.
- Hexadecanoic acid => Palmitoyl-CoA. ATP + Hexadecanoic acid + CoA <=> AMP + Palmitoyl-CoA + Diphosphate (R01280, EC 6.2.1.3). Catalysed by long-chain-fatty-acid---CoA ligase: CHE218_03200, CHE218_04890, CHE218_08870.
- Acyl-[acyl-carrier protein] + Malonyl-[acyl-carrier protein] => 3-Oxoacyl-[acyl-carrier protein]. Acyl-[acyl-carrier protein] + Malonyl-[acyl-carrier protein] <=> 3-Oxoacyl-[acyl-carrier protein] + CO2 + Acyl-carrier protein (R02768, EC 2.3.1.179). Catalysed by 3-oxoacyl-[acyl-carrier-protein] synthase II: CHE218_04720.
- 3-Oxoacyl-[acyl-carrier protein] <=> (3R)-3-Hydroxyacyl-[acyl-carrier protein]. (3R)-3-Hydroxyacyl-[acyl-carrier protein] + NADP+ <=> 3-Oxoacyl-[acyl-carrier protein] + NADPH + H+ (R02767, EC 1.1.1.100). Catalysed by 3-oxoacyl-[acyl-carrier protein] reductase: CHE218_07070, CHE218_22710, CHE218_23770.
- Hexadecanoyl-[acp] + Malonyl-[acyl-carrier protein] => 3-Oxostearoyl-[acp]. Hexadecanoyl-[acp] + Malonyl-[acyl-carrier protein] <=> 3-Oxostearoyl-[acp] + Acyl-carrier protein + CO2 (R07762, EC 2.3.1.179). Catalysed by 3-oxoacyl-[acyl-carrier-protein] synthase II: CHE218_04720.
- 3-Oxostearoyl-[acp] <=> (3R)-3-Hydroxyoctadecanoyl-[acyl-carrier protein]. 3-Oxostearoyl-[acp] + NADPH + H+ <=> (3R)-3-Hydroxyoctadecanoyl-[acyl-carrier protein] + NADP+ (R07763, EC 1.1.1.100). Catalysed by 3-oxoacyl-[acyl-carrier protein] reductase: CHE218_07070, CHE218_22710, CHE218_23770.
- Long-chain fatty acid => Long-chain acyl-CoA. ATP + Long-chain fatty acid + CoA <=> AMP + Diphosphate + Long-chain acyl-CoA (R00390, EC 6.2.1.3). Catalysed by long-chain-fatty-acid---CoA ligase: CHE218_03200, CHE218_04890, CHE218_08870.

Compounds on the reference map, across all species
Acetyl-CoA; Malonyl-CoA; Palmitoyl-CoA; Acyl-[acyl-carrier protein]; Acyl-carrier protein; Hexadecanoic acid; Malonate; Long-chain fatty acid; 3-Oxoacyl-[acyl-carrier protein]; trans-2,3-Dehydroacyl-[acyl-carrier protein]; (9Z)-Octadecenoic acid; Oleoyl-[acyl-carrier protein]; Malonyl-[acyl-carrier protein]; (3R)-3-Hydroxyacyl-[acyl-carrier protein]; Octadecanoic acid; Decanoic acid; Dodecanoic acid; Long-chain acyl-CoA; Acetyl-[acyl-carrier protein]; Octadecanoyl-[acyl-carrier protein]; cis-Dec-3-enoyl-[acp]; But-2-enoyl-[acyl-carrier protein]; (3R)-3-Hydroxybutanoyl-[acyl-carrier protein]; (3R)-3-Hydroxydecanoyl-[acyl-carrier protein]; (3R)-3-Hydroxyoctanoyl-[acyl-carrier protein]; (3R)-3-Hydroxypalmitoyl-[acyl-carrier protein]; (3R)-3-Hydroxytetradecanoyl-[acyl-carrier protein]; Dodecanoyl-[acyl-carrier protein]; Acetoacetyl-[acp]; Butyryl-[acp]; 3-Oxohexanoyl-[acp]; (3R)-3-Hydroxyhexanoyl-[acyl-carrier protein]; trans-Hex-2-enoyl-[acp]; Hexanoyl-[acp]; 3-Oxooctanoyl-[acp]; trans-Oct-2-enoyl-[acp]; Octanoyl-[acp]; 3-Oxodecanoyl-[acp]; trans-Dec-2-enoyl-[acp]; Decanoyl-[acp]; 3-Oxododecanoyl-[acp]; (3R)-3-Hydroxydodecanoyl-[acyl-carrier protein]; trans-Dodec-2-enoyl-[acp]; 3-Oxotetradecanoyl-[acp]; trans-Tetradec-2-enoyl-[acp]; Tetradecanoyl-[acp]; 3-Oxohexadecanoyl-[acp]; trans-Hexadec-2-enoyl-[acp]; Hexadecanoyl-[acp]; Octanoic acid; Tetradecanoic acid; (9Z)-Hexadecenoic acid; 3-Oxostearoyl-[acp]; (3R)-3-Hydroxyoctadecanoyl-[acyl-carrier protein]; (2E)-Octadecenoyl-[acp]; Hexadecenoyl-[acyl-carrier protein]; Long-chain acyl-[acyl-carrier protein]; n-7 Unsaturated acyl-[acyl-carrier protein]

This pathway is Fatty acid biosynthesis - Microbacterium sp. che218.
KEGG pathway micm00061
Class: Metabolism > Lipid metabolism

Modules complete in this genome
- beta-Oxidation, acyl-CoA synthesis (M00086)

Related pathways
- Citrate cycle (TCA cycle); Fatty acid degradation; Mycolic acid biosynthesis; beta-Alanine metabolism; Glycerolipid metabolism; Glycerophospholipid metabolism; Pyruvate metabolism; Lipoic acid metabolism
